AGORA2 Bacteroides salyersiae WAL 10018: genome-scale metabolic model of Bacteroides salyersiae WAL 10018 (version 2.01)
AGORA2 reconstructs the metabolism of human-associated microbes: drafts from KBase/ModelSEED refined with the DEMETER pipeline (Heinken et al. 2023, PMID 36658342).

The model has 1375 reactions, 1227 metabolites and 841 genes. Metabolites by compartment: cytosol 987, extracellular space 120, periplasm 120.

Subsystems (reactions, genes):
- Transport, periplasmatic: 233, 0
- Exchange/demand reaction: 137, 101
- Fatty acid synthesis: 117, 17
- Glycerophospholipid metabolism: 107, 19
- Nucleotide interconversion: 66, 41
- Folate metabolism: 33, 32
- Cell wall biosynthesis: 32, 21
- Lipopolysaccharide biosynthesis: 30, 15
- Valine, leucine, and isoleucine metabolism: 26, 15
- Glycolysis/gluconeogenesis: 26, 44
- Arginine and proline metabolism: 22, 23
- Pyrimidine synthesis: 22, 16
- Glycine, serine, alanine, and threonine metabolism: 21, 27
- Pentose phosphate pathway: 21, 24
- Citric acid cycle: 18, 21
- Peptide metabolism: 18, 4
- Starch and sucrose metabolism: 18, 41
- NAD metabolism: 18, 16
- Biotin metabolism: 17, 10
- Ubiquinone and other terpenoid-quinone biosynthesis: 17, 15
- Pentose and glucuronate interconversions: 16, 28
- Pyruvate metabolism: 16, 18
- Methionine and cysteine metabolism: 16, 24
- Fructose and mannose metabolism: 16, 20
- Aminosugar metabolism: 15, 35
- Histidine metabolism: 15, 16
- Reactions with no subsystem: 15, 5
- Vitamin B6 metabolism: 14, 14
- Vitamin B2 metabolism: 14, 14
- Pyrimidine catabolism: 13, 12
- CoA synthesis: 12, 13
- Purine synthesis: 12, 13
- Thiamine metabolism: 12, 15
- Purine catabolism: 11, 11
- Phenylalanine metabolism: 11, 15
- Propanoate metabolism: 10, 14
- Alanine and aspartate metabolism: 10, 18
- Glutamate metabolism: 10, 18
- Drug metabolism: 10, 3
- Tryptophan metabolism: 10, 12
- Terpenoid backbone biosynthesis: 10, 7
- Urea cycle: 9, 9
- Lysine metabolism: 8, 7
- Vitamin B12 metabolism: 8, 4
- Galactose metabolism: 7, 33
- Tyrosine metabolism: 6, 11
- Fatty acid oxidation: 6, 6
- Plant polysaccharide degradation: 6, 8
- Glyoxylate and dicarboxylate metabolism: 6, 10
- Nucleotide salvage pathway: 4, 3
- Inositol phosphate metabolism: 4, 2
- Unassigned: 4, 6
- Bile acid metabolism: 3, 0
- Others: 3, 3
- Sulfur metabolism: 3, 4
- ROS detoxification: 3, 7
- Aminobenzoate degradation: 2, 3
- Beta-alanine metabolism: 2, 2
- Butanoate metabolism: 2, 2
- Cholesterol metabolism: 2, 2
- Nucleotide sugar metabolism: 2, 4
- Miscellaneous: 2, 2
- Squalene and cholesterol synthesis: 2, 3
- Methane metabolism: 1, 1
- Phosphonate and phosphinate metabolism: 1, 1
- Glutathione metabolism: 1, 4
- Benzoate degradation: 1, 1
- Heparan sulfate degradation: 1, 3
- Ascorbate and aldarate metabolism: 1, 2
- tRNA Charging: 1, 1
- Tetrahydrobiopterin metabolism: 1, 1
- O-glycan degradation: 1, 16
- Aminophosphonate metabolism: 1, 1
- Vitamin A metabolism: 1, 1
- Carbon fixation in photosynthetic organisms: 1, 3
- Steroid metabolism: 1, 4
- Bile acid synthesis: 1, 1

Biomass reaction biomass286: 0.0030965 10-Formyltetrahydrofolate + 0.0030965 2-Demethylmenaquinone 8 + 0.0030965 5-Methyltetrahydrofolate + 0.0030965 acyl carrier protein + 0.025011 Peptidoglycan polymer (n subunits) + 0.0030965 Adenosylcobalamin + 0.42793 L-alanine + 0.0030965 S-Adenosyl-L-methionine + 0.2467 L-arginine + 0.20083 L-asparagine + 0.20083 L-aspartate + 40.1102 ATP + 0.0030965 calcium(2+) + 0.0030965 Chloride + 0.010648 cardiolipin (tetraoctadecanoyl, n-C18:0) + 0.010648 cardiolipin (14-methyl-hexadecanoyl, anteiso-C17) + 0.010648 cardiolipin (15-methyl-hexadecanoyl, iso-C17) + 0.0030965 Coenzyme A + 0.0030965 Co2+ + 0.025011 core oligosaccharide lipid A + 0.084104 CTP + 0.0030965 Cu2+ + 0.076146 L-cysteine + 0.018619 dATP + 0.013425 dCTP + 0.013425 dGTP + DNA replication + 0.02504 dTDP-L-rhamnose + 0.018619 dTTP + 0.0030965 Flavin adenine dinucleotide oxidized + 0.0030965 Fe2+ + 0.0030965 Fe3+ + 0.21909 L-glutamine + 0.21909 L-glutamate + 0.50987 Glycine + 0.0030965 Reduced glutathione + 0.13541 GTP + 35.5403 Water + 0.079264 L-histidine + 0.2418 L-isoleucine + 0.0030965 potassium + 0.02504 KDO(2)-lipid IV(A) with laurate + 0.37539 L-leucine + 0.28544 L-lysine + 0.1278 L-methionine + 0.0030965 magnesium + 0.0030965 Mn2+ + 0.0030965 Menaquinone 8 + 0.0030965 Nicotinamide adenine dinucleotide + 0.0030965 Nicotinamide adenine dinucleotide phosphate + 0.010648 phosphatidylethanolamine (dioctadecanoyl, n-C18:0) + 0.010648 Phosphatidylethanolamine (14-methyl-hexadecanoyl, anteiso-C17) + 0.010648 Phosphatidylethanolamine (15-methyl-hexadecanoyl, iso-C17) + 0.010648 Phosphatidylglycerol (dioctadecanoyl, n-C18:0) + 0.010648 Phosphatidylglycerol (14-methyl-hexadecanoyl, anteiso-C17) + 0.010648 Phosphatidylglycerol (15-methyl-hexadecanoyl, iso-C17) + 0.15452 L-phenylalanine + 0.0030965 Protoheme + 0.18435 L-proline + Protein biosynthesis + 0.0030965 Putrescine + 0.0030965 Pyridoxal 5-phosphate + 0.0030965 Ubiquinone-8 + 0.0030965 Riboflavin + RNA transcription + 0.17946 L-serine + 0.0030965 Siroheme + 0.0030965 sulfate + 0.0030965 Spermidine + 0.0030965 5,6,7,8-Tetrahydrofolate + 0.0030965 Thiamine diphosphate + 0.21107 L-threonine + 0.047202 L-tryptophan + 0.12068 L-tyrosine + 0.025011 Undecaprenyl diphosphate + 0.090832 UTP + 0.35223 L-valine + 0.0030965 Zinc => 0.025011 Peptidoglycan polymer (n-1 subunits) + 40 ADP + 0.0030965 apoprotein + Produced biomass + 0.0030965 Cobinamide + 0.0030965 5,6-Dimethylbenzimidazole + 40 proton + 39.9969 hydrogenphosphate + 0.48461 Diphosphate